Metabolic pathways - Klebsiella oxytoca CAV1374 (part 11 of 11)
KEGG pathway koc01100
Organism: Klebsiella oxytoca CAV1374 (Prokaryotes > Bacteria > Enterobacteria > Klebsiella)
The steps and any description are KEGG's general ones. This genome's genes are matched to them by orthology.

[Further reactions]
MurAc(oyl-L-Ala-D-gamma-Glu-L-Lys-D-Ala-D-Ala)-diphospho-undecaprenol <=> Undecaprenyl-diphospho-N-acetylmuramoyl-(N-acetylglucosamine)-L-alanyl-gamma-D-glutamyl-L-lysyl-D-alanyl-D-alanine. MurAc(oyl-L-Ala-D-gamma-Glu-L-Lys-D-Ala-D-Ala)-diphospho-undecaprenol + UDP-N-acetyl-alpha-D-glucosamine <=> Undecaprenyl-diphospho-N-acetylmuramoyl-(N-acetylglucosamine)-L-alanyl-gamma-D-glutamyl-L-lysyl-D-alanyl-D-alanine + UDP (R05662, EC 2.4.1.227). Catalysed by UDP-N-acetylglucosamine--N-acetylmuramyl-(pentapeptide) pyrophosphoryl-undecaprenol N-acetylglucosamine transferase: murG.
XTP <=> Xanthosine 5'-phosphate. XTP + H2O <=> Xanthosine 5'-phosphate + Diphosphate (R02720, EC 3.6.1.66). Catalysed by XTP/dITP diphosphohydrolase: AB185_11345.
L-Sorbose <=> Sorbose 1-phosphate. Protein N(pi)-phospho-L-histidine + L-Sorbose <=> Protein histidine + Sorbose 1-phosphate (R04076, EC 2.7.1.206). Catalysed by sorbose PTS system EIIA component: AB185_05475; sorbose PTS system EIIB component: AB185_05480; sorbose PTS system EIIC component: AB185_05485; sorbose PTS system EIID component: AB185_05490.
Pantetheine <=> Pantetheine 4'-phosphate. ATP + Pantetheine <=> ADP + Pantetheine 4'-phosphate (R02971, EC 2.7.1.33). Catalysed by type I pantothenate kinase: AB185_05850.
3-Mercaptolactate <=> Mercaptopyruvate. 3-Mercaptolactate + NAD+ <=> Mercaptopyruvate + NADH + H+ (R03104, EC 1.1.1.27). Catalysed by L-lactate dehydrogenase: ldh.
UDP-N-acetylmuramoyl-L-alanine <=> UDP-N-acetylmuramate. ATP + UDP-N-acetylmuramate + L-Alanine <=> ADP + Orthophosphate + UDP-N-acetylmuramoyl-L-alanine (R03193, EC 6.3.2.8). Catalysed by UDP-N-acetylmuramate--alanine ligase: AB185_31510.
O-Acetyl-L-homoserine <=> L-Cystathionine. O-Acetyl-L-homoserine + L-Cysteine <=> L-Cystathionine + Acetate (R03217, EC 2.5.1.48). Catalysed by cystathionine gamma-synthase: AB185_06495.
3-Hydroxyphenylacetate <=> 3,4-Dihydroxyphenylacetate. 3-Hydroxyphenylacetate + Oxygen + NADH + H+ <=> 3,4-Dihydroxyphenylacetate + NAD+ + H2O (R03299, EC 1.14.14.9). Catalysed by 4-hydroxyphenylacetate 3-monooxygenase: AB185_20685, AB185_32450; flavin reductase (NADH): hpaC.
2-Carboxy-2,5-dihydro-5-oxofuran-2-acetate <=> 3-Carboxy-cis,cis-muconate (R03307, EC 5.5.1.2). Catalysed by 3-carboxy-cis,cis-muconate cycloisomerase: AB185_20105.
3-Carboxy-cis,cis-muconate <=> 3,4-Dihydroxybenzoate. 3,4-Dihydroxybenzoate + Oxygen <=> 3-Carboxy-cis,cis-muconate (R01631, EC 1.13.11.3). Catalysed by protocatechuate 3,4-dioxygenase, alpha subunit: AB185_21810; protocatechuate 3,4-dioxygenase, beta subunit: AB185_21815.
Pseudouridine <=> Pseudouridine 5'-phosphate. ATP + Pseudouridine <=> ADP + Pseudouridine 5'-phosphate (R03315, EC 2.7.1.83). Catalysed by pseudouridine kinase: AB185_16180.
(R)-3-(4-Hydroxyphenyl)lactate <=> 3-(4-Hydroxyphenyl)pyruvate. (R)-3-(4-Hydroxyphenyl)lactate + NAD+ <=> 3-(4-Hydroxyphenyl)pyruvate + NADH + H+ (R03337, EC 1.1.1.237). Catalysed by hydroxycarboxylate dehydrogenase B: AB185_19325.
(R)-3-(4-Hydroxyphenyl)lactate <=> 3-(4-Hydroxyphenyl)pyruvate. (R)-3-(4-Hydroxyphenyl)lactate + NADP+ <=> 3-(4-Hydroxyphenyl)pyruvate + NADPH + H+ (R03339, EC 1.1.1.237). Catalysed by hydroxycarboxylate dehydrogenase B: AB185_19325.
3-(2,3-Dihydroxyphenyl)propanoate <=> 2-Hydroxy-6-oxonona-2,4-diene-1,9-dioate. 3-(2,3-Dihydroxyphenyl)propanoate + Oxygen <=> 2-Hydroxy-6-oxonona-2,4-diene-1,9-dioate (R04376, EC 1.13.11.16). Catalysed by 2,3-dihydroxyphenylpropionate 1,2-dioxygenase: mhpB.
2-Carboxy-2,5-dihydro-5-oxofuran-2-acetate <=> 2-Oxo-2,3-dihydrofuran-5-acetate. 2-Carboxy-2,5-dihydro-5-oxofuran-2-acetate <=> 2-Oxo-2,3-dihydrofuran-5-acetate + CO2 (R03470, EC 4.1.1.44). Catalysed by 4-carboxymuconolactone decarboxylase: AB185_06485, AB185_20115, AB185_21010, AB185_22790.
2',3'-Cyclic AMP <=> 3'-AMP. 2',3'-Cyclic AMP + H2O <=> 3'-AMP (R03537, EC 3.1.4.16). Catalysed by 2',3'-cyclic-nucleotide 2'-phosphodiesterase / 3'-nucleotidase: cpdB (AB185_33540).
3'-AMP <=> Adenosine. 3'-AMP + H2O <=> Adenosine + Orthophosphate (R01562, EC 3.1.3.6). Catalysed by 2',3'-cyclic-nucleotide 2'-phosphodiesterase / 3'-nucleotidase: cpdB; 5'/3'-nucleotidase: surE, AB185_32800.
2',3'-Cyclic UMP <=> 3'-UMP. 2',3'-Cyclic UMP + H2O <=> 3'-UMP (R03538, EC 3.1.4.16). Catalysed by 2',3'-cyclic-nucleotide 2'-phosphodiesterase / 3'-nucleotidase: cpdB.
3'-UMP <=> Uridine. 3'-UMP + H2O <=> Uridine + Orthophosphate (R01877, EC 3.1.3.6). Catalysed by 2',3'-cyclic-nucleotide 2'-phosphodiesterase / 3'-nucleotidase: cpdB; 5'/3'-nucleotidase: surE, AB185_32800.
Carbamate <=> Carbamoyl phosphate. ATP + Carbamate <=> ADP + Carbamoyl phosphate (R01395, EC 2.7.2.2, 6.3.5.5). Catalysed by carbamate kinase: AB185_18580, AB185_29030; carbamoyl-phosphate synthase large subunit: carB; carbamoyl-phosphate synthase small subunit: AB185_31790.
D-Allose <=> D-Allose 6-phosphate. ATP + D-Allose <=> ADP + D-Allose 6-phosphate (R03576, EC 2.7.1.55). Catalysed by allose kinase: AB185_34335.
D-Allose 6-phosphate <=> D-Allulose 6-phosphate (R09030, EC 5.3.1.6). Catalysed by ribose 5-phosphate isomerase B: AB185_34305.
D-Allulose 6-phosphate <=> D-Fructose 6-phosphate (R09031, EC 5.1.3.-). Catalysed by D-allulose-6-phosphate 3-epimerase: AB185_11920, AB185_34330.
L-Selenocysteine <=> L-Alanine + Hydrogen selenide. L-Selenocysteine + Reduced acceptor <=> Hydrogen selenide + L-Alanine + Acceptor (R03599, EC 4.4.1.16). Catalysed by cysteine desulfurase / selenocysteine lyase: AB185_19100.
Hydrogen selenide <=> Selenophosphoric acid. ATP + Hydrogen selenide + H2O <=> AMP + Selenophosphoric acid + Orthophosphate (R03595, EC 2.7.9.3). Catalysed by selenide, water dikinase: AB185_24125.
Selenophosphoric acid <=> L-Selenocysteinyl-tRNA(Sec). L-Seryl-tRNA(Sec) + Selenophosphoric acid <=> L-Selenocysteinyl-tRNA(Sec) + Orthophosphate (R08219, EC 2.9.1.1). Catalysed by L-seryl-tRNA(Ser) seleniumtransferase: AB185_08135, AB185_33370.
Linoleate <=> Phosphatidylcholine. Phosphatidylcholine + H2O <=> 1-Acyl-sn-glycero-3-phosphocholine + Linoleate (R07064, EC 3.1.1.4). Catalysed by phospholipase A1/A2: AB185_06045.
Glutaminyl-tRNA <=> L-Glutamine. ATP + L-Glutamine + tRNA(Gln) <=> AMP + Diphosphate + Glutaminyl-tRNA (R03652, EC 6.1.1.18). Catalysed by glutaminyl-tRNA synthetase: AB185_27775.
Aminoacetone <=> Methylglyoxal. Aminoacetone + H2O + Oxygen <=> Methylglyoxal + Ammonia + Hydrogen peroxide (R02529, EC 1.4.3.21). Catalysed by primary-amine oxidase: tynA.
Phylloquinone <=> Phylloquinol. Phylloquinone + NADH + H+ <=> Phylloquinol + NAD+ (R03816, EC 1.6.5.2). Catalysed by NAD(P)H dehydrogenase (quinone): AB185_32640, AB185_34205; NAD(P)H dehydrogenase (quinone): AB185_25170; NAD(P)H dehydrogenase (quinone): AB185_33550.
2',3'-Cyclic CMP <=> 3'-CMP. 2',3'-Cyclic CMP + H2O <=> 3'-CMP (R03929, EC 3.1.4.16). Catalysed by 2',3'-cyclic-nucleotide 2'-phosphodiesterase / 3'-nucleotidase: cpdB.
3'-CMP <=> Cytidine. 3'-CMP + H2O <=> Cytidine + Orthophosphate (R02370, EC 3.1.3.6). Catalysed by 2',3'-cyclic-nucleotide 2'-phosphodiesterase / 3'-nucleotidase: cpdB; 5'/3'-nucleotidase: surE, AB185_32800.
3-Hydroxyisovaleryl-CoA <=> 3-Methylcrotonyl-CoA. 3-Hydroxyisovaleryl-CoA <=> 3-Methylcrotonyl-CoA + H2O (R04137, EC 4.2.1.17). Catalysed by enoyl-CoA hydratase: AB185_21645; 3-hydroxyacyl-CoA dehydrogenase / enoyl-CoA hydratase / 3-hydroxybutyryl-CoA epimerase: fadJ; 3-hydroxyacyl-CoA dehydrogenase / enoyl-CoA hydratase / 3-hydroxybutyryl-CoA epimerase / enoyl-CoA isomerase: fadB.
2-Aminoethylphosphonate <=> Phosphonoacetaldehyde. 2-Aminoethylphosphonate + Pyruvate <=> Phosphonoacetaldehyde + L-Alanine (R04152, EC 2.6.1.37). Catalysed by 2-aminoethylphosphonate-pyruvate transaminase: AB185_07520.
alpha-D-Galactosyl-(1->4)-beta-D-galactosyl-(1->4)-beta-D-glucosyl-(1<->1)-ceramide <=> Lactosylceramide. alpha-D-Galactosyl-(1->4)-beta-D-galactosyl-(1->4)-beta-D-glucosyl-(1<->1)-ceramide + H2O <=> D-Galactose + Lactosylceramide (R03618, EC 3.2.1.22). Catalysed by alpha-galactosidase: AB185_25665; alpha-galactosidase: AB185_06745.
(2S,3S)-3-Hydroxy-2-methylbutanoyl-CoA <=> 2-Methylacetoacetyl-CoA. (2S,3S)-3-Hydroxy-2-methylbutanoyl-CoA + NAD+ <=> 2-Methylacetoacetyl-CoA + NADH + H+ (R04203, EC 1.1.1.35). Catalysed by 3-hydroxyacyl-CoA dehydrogenase / enoyl-CoA hydratase / 3-hydroxybutyryl-CoA epimerase: fadJ; 3-hydroxyacyl-CoA dehydrogenase / enoyl-CoA hydratase / 3-hydroxybutyryl-CoA epimerase / enoyl-CoA isomerase: fadB.
(2S,3S)-3-Hydroxy-2-methylbutanoyl-CoA <=> 2-Methylbut-2-enoyl-CoA. (2S,3S)-3-Hydroxy-2-methylbutanoyl-CoA <=> 2-Methylbut-2-enoyl-CoA + H2O (R04204, EC 4.2.1.17). Catalysed by enoyl-CoA hydratase: AB185_21645; 3-hydroxyacyl-CoA dehydrogenase / enoyl-CoA hydratase / 3-hydroxybutyryl-CoA epimerase: fadJ; 3-hydroxyacyl-CoA dehydrogenase / enoyl-CoA hydratase / 3-hydroxybutyryl-CoA epimerase / enoyl-CoA isomerase: fadB.
3-(3-Hydroxyphenyl)propanoic acid <=> 3-(2,3-Dihydroxyphenyl)propanoate. 3-(3-Hydroxyphenyl)propanoic acid + Oxygen + NADH + H+ <=> 3-(2,3-Dihydroxyphenyl)propanoate + H2O + NAD+ (R06786, EC 1.14.13.127). Catalysed by 3-(3-hydroxy-phenyl)propionate hydroxylase: mhpA.
Phenylpropanoate <=> cis-3-(Carboxy-ethyl)-3,5-cyclo-hexadiene-1,2-diol. Phenylpropanoate + Oxygen + NADH + H+ <=> cis-3-(Carboxy-ethyl)-3,5-cyclo-hexadiene-1,2-diol + NAD+ (R06782, EC 1.14.12.19). Catalysed by 3-phenylpropionate/trans-cinnamate dioxygenase ferredoxin reductase component: AB185_11460.
Se-Methyl-L-selenocysteine <=> Methaneselenol. Se-Methyl-L-selenocysteine + H2O <=> Pyruvate + Ammonia + Methaneselenol (R09366, EC 4.4.1.1). Catalysed by cystathionine gamma-lyase: AB185_10990, AB185_19465.
L-Selenocysteine <=> L-Selenocystathionine. O-Phosphorylhomoserine + L-Selenocysteine <=> L-Selenocystathionine + Orthophosphate (R04944, EC 2.5.1.48). Catalysed by cystathionine gamma-synthase: AB185_06495.
L-Selenocystathionine <=> Selenohomocysteine. L-Selenocystathionine + H2O <=> Selenohomocysteine + Ammonia + Pyruvate (R04941, EC 4.4.1.13). Catalysed by cysteine-S-conjugate beta-lyase: AB185_10910; cysteine-S-conjugate beta-lyase: AB185_19940.
Selenohomocysteine <=> L-Selenomethionine. Selenohomocysteine + 5-Methyltetrahydropteroyltri-L-glutamate <=> L-Selenomethionine + Tetrahydropteroyltri-L-glutamate (R09365, EC 2.1.1.13, 2.1.1.14). Catalysed by 5-methyltetrahydrofolate--homocysteine methyltransferase: metH; 5-methyltetrahydropteroyltriglutamate--homocysteine methyltransferase: AB185_05995, AB185_20460.
L-Selenomethionine <=> Methaneselenol. L-Selenomethionine + H2O <=> Methaneselenol + Ammonia + 2-Oxobutanoate (R04770, EC 4.4.1.1). Catalysed by cystathionine gamma-lyase: AB185_10990, AB185_19465.
L-Selenomethionine <=> Selenomethionyl-tRNA(Met). ATP + L-Selenomethionine + tRNA(Met) <=> AMP + Diphosphate + Selenomethionyl-tRNA(Met) (R04773, EC 6.1.1.10). Catalysed by methionyl-tRNA synthetase: metG (AB185_16425).
L-Selenocysteine <=> L-Selenocystathionine. O-Succinyl-L-homoserine + L-Selenocysteine <=> L-Selenocystathionine + Succinate (R04946, EC 2.5.1.48). Catalysed by cystathionine gamma-synthase: AB185_06495.
2',3'-Cyclic GMP <=> Guanosine 3'-phosphate. 2',3'-Cyclic GMP + H2O <=> Guanosine 3'-phosphate (R05135, EC 3.1.4.16). Catalysed by 2',3'-cyclic-nucleotide 2'-phosphodiesterase / 3'-nucleotidase: cpdB.
Guanosine 3'-phosphate <=> Guanosine. Guanosine 3'-phosphate + H2O <=> Guanosine + Orthophosphate (R02148, EC 3.1.3.6). Catalysed by 2',3'-cyclic-nucleotide 2'-phosphodiesterase / 3'-nucleotidase: cpdB; 5'/3'-nucleotidase: surE, AB185_32800.
trans-3-Chloroallyl aldehyde <=> trans-3-Chloro-2-propene-1-ol. trans-3-Chloro-2-propene-1-ol + NAD+ <=> trans-3-Chloroallyl aldehyde + NADH + H+ (R05233, EC 1.1.1.1). Catalysed by alcohol dehydrogenase: AB185_06630; S-(hydroxymethyl)glutathione dehydrogenase / alcohol dehydrogenase: AB185_04470, AB185_21790; acetaldehyde dehydrogenase / alcohol dehydrogenase: AB185_18845; alcohol dehydrogenase, propanol-preferring: adhP.
cis-3-Chloroallyl aldehyde <=> cis-3-Chloro-2-propene-1-ol. cis-3-Chloro-2-propene-1-ol + NAD+ <=> cis-3-Chloroallyl aldehyde + NADH + H+ (R05234, EC 1.1.1.1). Catalysed by alcohol dehydrogenase: AB185_06630; S-(hydroxymethyl)glutathione dehydrogenase / alcohol dehydrogenase: AB185_04470, AB185_21790; acetaldehyde dehydrogenase / alcohol dehydrogenase: AB185_18845; alcohol dehydrogenase, propanol-preferring: adhP.
cis-2-Chloro-4-carboxymethylenebut-2-en-1,4-olide <=> 2-Chloromaleylacetate. cis-2-Chloro-4-carboxymethylenebut-2-en-1,4-olide + H2O <=> 2-Chloromaleylacetate (R05511, EC 3.1.1.45). Catalysed by carboxymethylenebutenolidase: AB185_05985, AB185_10940.
D-Arabitol <=> D-Xylulose. D-Arabitol + NAD+ <=> D-Xylulose + NADH + H+ (R05604, EC 1.1.1.11). Catalysed by D-arabinitol 4-dehydrogenase: AB185_16505.
D-Galactarate <=> 5-Dehydro-4-deoxy-D-glucarate. D-Galactarate <=> 5-Dehydro-4-deoxy-D-glucarate + H2O (R05608, EC 4.2.1.42). Catalysed by galactarate dehydratase: garD (AB185_10320); L-talarate/galactarate dehydratase: AB185_22085.
Reduced riboflavin <=> Riboflavin. Reduced riboflavin + NADP+ <=> Riboflavin + NADPH + H+ (R05707, EC 1.5.1.41). Catalysed by NAD(P)H-flavin reductase: fre.
Cobalt-precorrin 3 <=> Cobalt-precorrin 4. Cobalt-precorrin 3 + S-Adenosyl-L-methionine <=> Cobalt-precorrin 4 + S-Adenosyl-L-homocysteine (R05809, EC 2.1.1.131). Catalysed by precorrin-3B C17-methyltransferase / cobalt-factor III methyltransferase: cbiH.
D-Sorbitol <=> Sorbitol 6-phosphate. Protein N(pi)-phospho-L-histidine + D-Sorbitol <=> Protein histidine + Sorbitol 6-phosphate (R05820, EC 2.7.1.198). Catalysed by glucitol/sorbitol PTS system EIIA component: AB185_13355, AB185_13865; glucitol/sorbitol PTS system EIIB component: srlE (AB185_13360), AB185_13860; glucitol/sorbitol PTS system EIIC component: srlA (AB185_13365), AB185_13870.
Sorbitol 6-phosphate <=> Sorbose 1-phosphate. Sorbitol 6-phosphate + NADP+ <=> Sorbose 1-phosphate + NADPH + H+ (R03234, EC 1.1.1.-). Catalysed by L-sorbose 1-phosphate reductase: AB185_05495.
Sorbitol 6-phosphate <=> D-Fructose 6-phosphate. Sorbitol 6-phosphate + NAD+ <=> D-Fructose 6-phosphate + NADH + H+ (R07133, EC 1.1.1.140). Catalysed by sorbitol-6-phosphate 2-dehydrogenase: AB185_05470, AB185_13350.
L-Allothreonine <=> Glycine. L-Allothreonine <=> Glycine + Acetaldehyde (R06171, EC 4.1.2.48). Catalysed by threonine aldolase: AB185_26665.
(R,R)-Tartaric acid <=> 2-Hydroxy-3-oxosuccinate. (R,R)-Tartaric acid + NAD+ <=> 2-Hydroxy-3-oxosuccinate + NADH + H+ (R06180, EC 1.1.1.93). Catalysed by tartrate dehydrogenase/decarboxylase / D-malate dehydrogenase: AB185_25230.
1-(1-Alkenyl)-sn-glycero-3-phosphoethanolamine <=> O-1-Alk-1-enyl-2-acyl-sn-glycero-3-phosphoethanolamine. O-1-Alk-1-enyl-2-acyl-sn-glycero-3-phosphoethanolamine + H2O <=> 1-(1-Alkenyl)-sn-glycero-3-phosphoethanolamine + Carboxylate (R07379, EC 3.1.1.4). Catalysed by phospholipase A1/A2: AB185_06045.
(R)-Lipoate <=> Lipoyl-AMP. ATP + (R)-Lipoate <=> Diphosphate + Lipoyl-AMP (R07770, EC 6.3.1.20). Catalysed by lipoate---protein ligase: lplA.
2-Fluorobenzoate <=> 2-Fluorocyclohexadiene-cis,cis-1,2-diol-1-carboxylate. 2-Fluorobenzoate + NADH + H+ + Oxygen <=> 2-Fluorocyclohexadiene-cis,cis-1,2-diol-1-carboxylate + NAD+ (R08100, EC 1.14.12.10). Catalysed by benzoate/toluate 1,2-dioxygenase subunit alpha: AB185_22220; benzoate/toluate 1,2-dioxygenase subunit beta: AB185_22225; benzoate/toluate 1,2-dioxygenase reductase component: AB185_22230.
3-Fluorobenzoate <=> 5-Fluorocyclohexadiene-cis,cis-1,2-diol-1-carboxylate. 3-Fluorobenzoate + NADH + H+ + Oxygen <=> 5-Fluorocyclohexadiene-cis,cis-1,2-diol-1-carboxylate + NAD+ (R08109, EC 1.14.12.10). Catalysed by benzoate/toluate 1,2-dioxygenase subunit alpha: AB185_22220; benzoate/toluate 1,2-dioxygenase subunit beta: AB185_22225; benzoate/toluate 1,2-dioxygenase reductase component: AB185_22230.
5-Fluorocyclohexadiene-cis,cis-1,2-diol-1-carboxylate <=> 4-Fluorocatechol. 5-Fluorocyclohexadiene-cis,cis-1,2-diol-1-carboxylate + NAD+ <=> 4-Fluorocatechol + NADH + CO2 + H+ (R08112, EC 1.3.1.25). Catalysed by dihydroxycyclohexadiene carboxylate dehydrogenase: benD.
4-Fluorocatechol <=> 3-Fluoro-cis,cis-muconate. 4-Fluorocatechol + Oxygen <=> 3-Fluoro-cis,cis-muconate (R08115, EC 1.13.11.1). Catalysed by catechol 1,2-dioxygenase: AB185_22215.
3-Fluoro-cis,cis-muconate <=> 4-Fluoromuconolactone (R08116, EC 5.5.1.1). Catalysed by muconate cycloisomerase: AB185_22205.
4-Fluoromuconolactone <=> 2-Maleylacetate. 4-Fluoromuconolactone + H2O <=> 2-Maleylacetate + Hydrofluoric acid (R08121, EC 3.1.1.45). Catalysed by carboxymethylenebutenolidase: AB185_05985, AB185_10940.
4-Fluorobenzoate <=> 4-Fluorocyclohexadiene-cis,cis-1,2-diol-1-carboxylate. 4-Fluorobenzoate + NADH + H+ + Oxygen <=> 4-Fluorocyclohexadiene-cis,cis-1,2-diol-1-carboxylate + NAD+ (R08110, EC 1.14.12.10). Catalysed by benzoate/toluate 1,2-dioxygenase subunit alpha: AB185_22220; benzoate/toluate 1,2-dioxygenase subunit beta: AB185_22225; benzoate/toluate 1,2-dioxygenase reductase component: AB185_22230.
4-Fluorocyclohexadiene-cis,cis-1,2-diol-1-carboxylate <=> 4-Fluorocatechol. 4-Fluorocyclohexadiene-cis,cis-1,2-diol-1-carboxylate + NAD+ <=> 4-Fluorocatechol + NADH + CO2 + H+ (R08113, EC 1.3.1.25). Catalysed by dihydroxycyclohexadiene carboxylate dehydrogenase: benD.
N-Acetyl-D-galactosamine <=> N-Acetyl-D-galactosamine 6-phosphate. N-Acetyl-D-galactosamine + Protein N(pi)-phospho-L-histidine <=> N-Acetyl-D-galactosamine 6-phosphate + Protein histidine (R08366, EC 2.7.1.-). Catalysed by N-acetylgalactosamine PTS system EIIA component: AB185_10290; N-acetylgalactosamine PTS system EIIB component: AB185_10305; N-acetylgalactosamine PTS system EIIC component: AB185_10300; N-acetylgalactosamine PTS system EIID component: AB185_10295.
N-Acetyl-D-galactosamine 6-phosphate <=> D-Galactosamine 6-phosphate. N-Acetyl-D-galactosamine 6-phosphate + H2O <=> D-Galactosamine 6-phosphate + Acetate (R05168, EC 3.5.1.-). Catalysed by N-acetylgalactosamine-6-phosphate deacetylase: AB185_10285.
D-Galactosamine <=> D-Galactosamine 6-phosphate. D-Galactosamine + Protein N(pi)-phospho-L-histidine <=> D-Galactosamine 6-phosphate + Protein histidine (R08367, EC 2.7.1.-). Catalysed by N-acetylgalactosamine PTS system EIIA component: AB185_10290.
FADH2 <=> FAD. FADH2 + NAD+ <=> FAD + NADH + H+ (R09748, EC 1.5.1.36). Catalysed by flavin reductase (NADH): hpaC.
Reduced riboflavin <=> Riboflavin. Reduced riboflavin + NAD+ <=> Riboflavin + NADH + H+ (R09750, EC 1.5.1.36, 1.5.1.41). Catalysed by flavin reductase (NADH): hpaC; NAD(P)H-flavin reductase: fre.
1D-chiro-Inositol <=> 1-Keto-D-chiro-inositol. 1D-chiro-Inositol + NAD+ <=> 1-Keto-D-chiro-inositol + NADH + H+ (R09951, EC 1.1.1.369). Catalysed by myo-inositol 2-dehydrogenase / D-chiro-inositol 1-dehydrogenase: AB185_28790, AB185_33185.
1-Keto-D-chiro-inositol <=> 2,4,6/3,5-Pentahydroxycyclohexanone (R09952, EC 5.3.99.11). Catalysed by 2-keto-myo-inositol isomerase: AB185_33220.
Linamarin <=> Acetone cyanohydrin. Linamarin + H2O <=> Acetone cyanohydrin + beta-D-Glucose (R10040, EC 3.2.1.21). Catalysed by beta-glucosidase: AB185_16375, AB185_18390, AB185_23825.
Biotin sulfoxide <=> Biotin. Biotin sulfoxide + NADPH + H+ <=> Biotin + NADP+ + H2O (R10127, EC 1.-.-.-). Catalysed by biotin/methionine sulfoxide reductase: AB185_08340, AB185_28075.
Propane-1,2-diol <=> Hydroxyacetone. Propane-1,2-diol + NAD+ <=> Hydroxyacetone + NADH + H+ (R10717, EC 1.1.1.6). Catalysed by glycerol dehydrogenase: gldA.
L-Allothreonine <=> L-2-Amino-3-oxobutanoic acid. L-Allothreonine + NADP+ <=> L-2-Amino-3-oxobutanoic acid + NADPH + H+ (R10851, EC 1.1.1.381). Catalysed by 3-hydroxy acid dehydrogenase / malonic semialdehyde reductase: AB185_20355.
(S)-2-Aminobutanoate <=> 2-Oxobutanoate. (S)-2-Aminobutanoate + 2-Oxoglutarate <=> 2-Oxobutanoate + L-Glutamate (R10991, EC 2.6.1.42). Catalysed by branched-chain amino acid aminotransferase: AB185_06320.
(S)-2-Aminobutanoate <=> gamma-L-Glutamyl-L-2-aminobutyrate. ATP + L-Glutamate + (S)-2-Aminobutanoate <=> ADP + Orthophosphate + gamma-L-Glutamyl-L-2-aminobutyrate (R10993, EC 6.3.2.2). Catalysed by glutamate---cysteine ligase: AB185_13460.
gamma-L-Glutamyl-L-2-aminobutyrate <=> Ophthalmate. ATP + gamma-L-Glutamyl-L-2-aminobutyrate + Glycine <=> ADP + Orthophosphate + Ophthalmate (R10994, EC 6.3.2.3). Catalysed by glutathione synthase: AB185_11385.
(R)-Lipoate <=> Enzyme N6-(lipoyl)lysine. ATP + (R)-Lipoate + [Lipoyl-carrier protein]-L-lysine <=> Protein N6-(lipoyl)lysine + AMP + Diphosphate (R11143, EC 6.3.1.20). Catalysed by lipoate---protein ligase: lplA.
Oxamate <=> Oxalate. Oxamate + H2O <=> Oxalate + Ammonia (R11617, EC 3.5.1.126). Catalysed by oxamate amidohydrolase: AB185_25340.
H. pylori KDO2-lipid IVA <=> Stearoyl-KDO2-lipid IVA. Octadecanoyl-[acyl-carrier protein] + H. pylori KDO2-lipid IVA <=> Stearoyl-KDO2-lipid IVA + Acyl-carrier protein (R12193, EC 2.3.1.-). Catalysed by Kdo2-lipid IVA lauroyltransferase/acyltransferase: AB185_24955.
Acyl-[acyl-carrier protein] <=> Acyl phosphate. Acyl-[acyl-carrier protein] + Orthophosphate <=> Acyl phosphate + Acyl-carrier protein (R12240, EC 2.3.1.274). Catalysed by phosphate acyltransferase: AB185_24850.
(R)-Lipoate <=> Lipoylprotein. ATP + (R)-Lipoate + Glycine cleavage system H <=> Lipoylprotein + AMP + Diphosphate (R12433, EC 6.3.1.20). Catalysed by lipoate---protein ligase: lplA.
Dihydrolipoate <=> Dihydrolipoyl-AMP. ATP + Dihydrolipoate <=> Dihydrolipoyl-AMP + Diphosphate (R12434). Catalysed by lipoate---protein ligase: lplA.
Daidzin <=> Daidzein. Daidzin + H2O <=> Daidzein + beta-D-Glucose (R13051, EC 3.2.1.21). Catalysed by beta-glucosidase: AB185_16375, AB185_18390, AB185_23825.
Acyl-[acyl-carrier protein] + Malonyl-[acyl-carrier protein] <=> 3-Oxoacyl-[acyl-carrier protein] + CO2 + Acyl-carrier protein (R02768, EC 2.3.1.179, 2.3.1.41). Catalysed by 3-oxoacyl-[acyl-carrier-protein] synthase I: AB185_15510; 3-oxoacyl-[acyl-carrier-protein] synthase II: AB185_05655, AB185_13025, AB185_24825.

[Other genes on the map]
AB185_07100: ATP synthase F0F1 subunit A [K02108]
AB185_07110: ATP F0F1 synthase subunit B [K02109]
AB185_07105: ATP F0F1 synthase subunit C [K02110]
AB185_07120: ATP F0F1 synthase subunit alpha [K02111; EC 7.1.2.2, 7.2.2.1]
AB185_07130: ATP synthase F0F1 subunit beta [K02112; EC 7.1.2.2, 7.2.2.1]
AB185_07115: ATP F0F1 synthase subunit delta [K02113]
atpC (AB185_07135): ATP synthase F0F1 subunit epsilon [K02114]
AB185_07125: ATP F0F1 synthase subunit gamma [K02115]
AB185_29555: cytochrome o ubiquinol oxidase subunit III [K02299]
AB185_29560: cytochrome o ubiquinol oxidase subunit IV [K02300]
AB185_12675: hypothetical protein [K02431; EC 5.1.3.29]
nagB (AB185_27785): glucosamine-6-phosphate deaminase [K02564; EC 3.5.99.6]
AB185_08005: ADP-heptose--LPS heptosyltransferase [K02841; EC 2.4.99.23]
AB185_08010: ADP-heptose--LPS heptosyltransferase [K02843; EC 2.4.99.24]
AB185_07970: glycosyl transferase family 1 [K02844; EC 2.4.1.-]
AB185_14840: hypothetical protein [K02847; EC 2.4.99.26]
AB185_07975: glycosyl transferase family 9 [K02849; EC 2.4.99.25]
AB185_18160: peptidoglycan synthase [K03587; EC 3.4.16.4]
AB185_31545: cell division protein FtsI [K03587; EC 3.4.16.4]
mtgA (AB185_09945): peptidoglycan transglycosylase [K03814; EC 2.4.99.28]
AB185_24755: NADH dehydrogenase [K03885; EC 1.6.5.9]
mrcB (AB185_31105): bifunctional glycosyl transferase/transpeptidase [K05365; EC 2.4.99.28, 3.4.16.4]
mrcA (AB185_09125): penicillin-binding protein 1A [K05366; EC 2.4.99.28, 3.4.16.4]
AB185_14670: penicillin-binding protein 1C [K05367; EC 2.4.99.28]
AB185_22500: penicillin-binding protein [K05515; EC 3.4.16.4]
AB185_27950: penicillin-binding protein 2 [K05515; EC 3.4.16.4]
AB185_17060: D-alanyl-D-alanine carboxypeptidase [K07258; EC 3.4.16.4]
AB185_26830: peptidase M15 [K07258; EC 3.4.16.4]
AB185_27965: D-alanyl-D-alanine carboxypeptidase [K07258; EC 3.4.16.4]
AB185_10070: D-alanyl-D-alanine carboxypeptidase [K07259; EC 3.4.16.4, 3.4.21.-]
AB185_10205: hypothetical protein [K24843]

[Modules complete in this genome]
Valine/isoleucine biosynthesis, pyruvate => valine / 2-oxobutanoate => isoleucine (M00019)
Serine biosynthesis, glycerate-3P => serine (M00020)
Cysteine biosynthesis, serine => cysteine (M00021)
Shikimate pathway, phosphoenolpyruvate + erythrose-4P => chorismate (M00022)
Tryptophan biosynthesis, chorismate => tryptophan (M00023)
Phenylalanine biosynthesis, chorismate => phenylpyruvate => phenylalanine (M00024)
Tyrosine biosynthesis, chorismate => HPP => tyrosine (M00025)
Riboflavin biosynthesis, plants and bacteria, GTP => riboflavin/FMN/FAD (M00125)
Tetrahydrofolate biosynthesis, GTP => THF (M00126)
Fumarate reductase, prokaryotes (M00150)
C10-C20 isoprenoid biosynthesis, bacteria (M00364)
Histidine biosynthesis, PRPP => histidine (M00026)
Ornithine biosynthesis, glutamate => ornithine (M00028)
Methionine degradation (M00035)
Thiamine biosynthesis, prokaryotes, AIR (+ DXP/tyrosine) => TMP/TPP (M00127)
De novo purine biosynthesis, PRPP + glutamine => IMP (M00048)
Adenine ribonucleotide biosynthesis, IMP => ADP,ATP (M00049)
Guanine ribonucleotide biosynthesis, IMP => GDP,GTP (M00050)
De novo pyrimidine biosynthesis, glutamine (+ PRPP) => UMP (M00051)
Pyrimidine ribonucleotide biosynthesis, UMP => UDP/UTP,CDP/CTP (M00052)
Deoxyribonucleotide biosynthesis, ADP/GDP/CDP/UDP => dATP/dGTP/dCTP/dUTP (M00053)
Methionine salvage pathway (M00034)
beta-Oxidation, acyl-CoA synthesis (M00086)
Polyamine biosynthesis, arginine => agmatine => putrescine => spermidine (M00133)
GABA biosynthesis, prokaryotes, putrescine => GABA (M00136)
KDO2-lipid A biosynthesis, Raetz pathway, LpxL-LpxM type (M00060)
Glucuronate degradation, glucuronate => pyruvate + glyceraldehyde-3P (M00061)
CMP-KDO biosynthesis, ribulose-5P => CMP-KDO (M00063)
ADP-LDmanHep biosynthesis, sedoheptulose-7P => ADP-LDmanHep (M00064)
Cysteine biosynthesis, homocysteine + serine => cysteine (M00338)
Formaldehyde assimilation, ribulose monophosphate pathway (M00345)
Histidine degradation, histidine => N-formiminoglutamate => glutamate (M00045)
NADH:quinone oxidoreductase, prokaryotes (M00144)
Succinate dehydrogenase, prokaryotes (M00149)
Citrate cycle, first carbon oxidation, oxaloacetate => 2-oxoglutarate (M00010)
Citrate cycle, second carbon oxidation, 2-oxoglutarate => oxaloacetate (M00011)
Glyoxylate cycle (M00012)
Glycolysis, core module involving three-carbon compounds (M00002)
Gluconeogenesis, oxaloacetate => fructose-6P (M00003)
Pentose phosphate pathway (Pentose phosphate cycle) (M00004)
PRPP biosynthesis, ribose-5P => PRPP (M00005)
Pentose phosphate pathway, oxidative phase, glucose-6P => ribulose-5P (M00006)
Glycolysis (Embden-Meyerhof pathway), glucose => pyruvate (M00001)
NAD biosynthesis, aspartate => quinolinate => NAD (M00115)
Menaquinone biosynthesis, chorismate (+ polyprenyl-PP) => menaquinol (M00116)
Ubiquinone biosynthesis, prokaryotes, chorismate (+ polyprenyl-PP) => ubiquinol (M00117)
Glutathione biosynthesis, glutamate => glutathione (M00118)
Pantothenate biosynthesis, valine/L-aspartate => pantothenate (M00119)
Pentose phosphate pathway, non-oxidative phase, fructose-6P => ribose-5P (M00007)
Entner-Doudoroff pathway, glucose-6P => glyceraldehyde-3P + pyruvate (M00008)
Citrate cycle (TCA cycle, Krebs cycle) (M00009)
Proline biosynthesis, glutamate => proline (M00015)
Lysine biosynthesis, succinyl-DAP pathway, aspartate => lysine (M00016)
Methionine biosynthesis, aspartate => homoserine => methionine (M00017)
Threonine biosynthesis, aspartate => homoserine => threonine (M00018)
Coenzyme A biosynthesis, pantothenate => CoA (M00120)
Heme biosynthesis, plants and bacteria, glutamate => heme (M00121)
Cobalamin biosynthesis, cobyrinate a,c-diamide => cobalamin (M00122)
Biotin biosynthesis, pimeloyl-ACP/CoA => biotin (M00123)
Pyridoxal phosphate biosynthesis, erythrose-4P => pyridoxal-P (M00124)
C5 isoprenoid biosynthesis, non-mevalonate pathway (M00096)
Assimilatory sulfate reduction, sulfate => H2S (M00176)
Homoprotocatechuate degradation, homoprotocatechuate => 2-oxohept-3-enedioate (M00533)
Trans-cinnamate degradation, trans-cinnamate => acetyl-CoA (M00545)
UDP-Glc biosynthesis, Glc => UDP-Glc (M00549)
Ascorbate degradation, ascorbate => D-xylulose-5P (M00550)
Galactonate degradation, De Ley-Doudoroff pathway, galactonate => glycerate-3P (M00552)
Betaine biosynthesis, choline => betaine (M00555)
Glycine cleavage system (M00621)
Galactose degradation, Leloir pathway, galactose => alpha-D-glucose-1P (M00632)
Und-P-alpha-L-Ara4N biosynthesis, UDP-Glc => UDP-L-Ara4FN => Und-P-alpha-L-Ara4N (M00761)
Cytochrome o ubiquinol oxidase (M00417)
Assimilatory nitrate reduction, nitrate => ammonia (M00531)
UDP-Gal biosynthesis, Gal => UDP-Gal (M00554)
Dissimilatory nitrate reduction, nitrate => ammonia (M00530)
Benzoate degradation, benzoate => catechol / methylbenzoate => methylcatechol (M00551)
Trehalose biosynthesis, D-glucose-1P => trehalose (M00565)
Catechol ortho-cleavage, catechol => 3-oxoadipate (M00568)
Isoleucine biosynthesis, threonine => 2-oxobutanoate => isoleucine (M00570)
Pimeloyl-ACP biosynthesis, BioC-BioH pathway, malonyl-ACP => pimeloyl-ACP (M00572)
Galacturonate degradation, bacteria, galacturonate => pyruvate + glyceraldehyde-3P (M00631)
F-type ATPase, prokaryotes and chloroplasts (M00157)
Phosphate acetyltransferase-acetate kinase pathway, acetyl-CoA => acetate (M00579)
Pentose phosphate pathway, archaea, fructose-6P => ribose-5P (M00580)
Leucine biosynthesis, 2-oxoisovalerate => 2-oxoisocaproate (M00432)
Fatty acid biosynthesis, initiation (M00082)
Fatty acid biosynthesis, elongation (M00083)
CAM (Crassulacean acid metabolism), dark (M00168)
Pyruvate oxidation, pyruvate => acetyl-CoA (M00307)
beta-Oxidation (M00087)
Phosphatidylethanolamine (PE) biosynthesis, PA => PS => PE (M00093)
Nitrogen fixation, nitrogen => ammonia (M00175)
Arginine biosynthesis, ornithine => arginine (M00844)
Siroheme biosynthesis, glutamyl-tRNA => siroheme (M00846)
Glycogen degradation, glycogen => glucose-6P (M00855)
dTDP-L-Rha biosynthesis, Glc-1P => dTDP-L-Rha (M00793)
Glycogen biosynthesis, glucose-1P => glycogen/starch (M00854)
Arginine succinyltransferase pathway, arginine => glutamate (M00879)
Lipoic acid biosynthesis, plants and bacteria, octanoyl-ACP => dihydrolipoyl-E2/H (M00881)
Molybdenum cofactor biosynthesis, GTP => molybdenum cofactor (M00880)
Phenylacetate degradation, phenylaxetate => acetyl-CoA/succinyl-CoA (M00878)
Pyrimidine deoxyribonucleotide biosynthesis, UDP => dTTP (M00938)
Pyrimidine degradation, uracil => 3-hydroxypropanoate (M00939)
Proline degradation, proline => glutamate (M00970)
UDP-GlcNAc biosynthesis, prokaryotes, Fru-6P => UDP-GlcNAc (M00909)
Thiamine salvage pathway, HMP/HET => TMP (M00899)
Ubiquinone biosynthesis, O2-independent, prokaryotes, chorismate (+ polyprenyl-PP) => ubiquinol (M00989)
UDP-MurNAc biosynthesis, Fru-6P => UDP-MurNAc (M00995)
PreQ1 biosynthesis, GTP => 7-Aminomethyl-7-deazaguanine (M00988)
UDP-GlcA/GalA biosynthesis, UDP-Glc => UDP-GlcA => UDP-GalA (M00999)
UDP-ManNAcA biosynthesis, UDP-GlcNAc => UDP-ManNAcA (M01014)
UDP-Galf biosynthesis, UDP-Glc => UDP-Galf (M01004)
dTDP-D-Fuc4NAc biosynthesis, Glc-1P => dTDP-D-Fuc4NAc (M01025)
